# Alanine, aspartate and glutamate metabolism - Anaplasma phagocytophilum HZ2
KEGG pathway apy00250
Organism: Anaplasma phagocytophilum HZ2 (Prokaryotes > Bacteria > Alphaproteobacteria > Anaplasma)
Derived from the reference map by orthology, which does not show that the pathway is active here.
Class: Metabolism > Amino acid metabolism

Reactions
* L-Glutamate <=> Ammonia + 2-Oxoglutarate. L-Glutamate + NAD+ + H2O <=> 2-Oxoglutarate + Ammonia + NADH + H+ (R00243, EC 1.4.1.2). Catalysed by glutamate dehydrogenase: YYU_02670.
* L-Glutamate => L-Glutamine. ATP + L-Glutamate + Ammonia <=> ADP + Orthophosphate + L-Glutamine (R00253, EC 6.3.1.2). Catalysed by glutamine synthetase: YYU_04870, glnA (YYU_05755).
* L-Glutamine => Ammonia + L-Glutamate. L-Glutamine + H2O <=> L-Glutamate + Ammonia (R00256, EC 3.5.1.2, 6.3.5.5). Catalysed by carbamoyl-phosphate synthase large subunit: YYU_01200; carbamoyl-phosphate synthase small subunit: YYU_01840; phosphoribosylformylglycinamidine synthase subunit PurQ / glutaminase: YYU_01080.
* L-Glutamine => Carbamoyl phosphate. 2 ATP + L-Glutamine + HCO3- + H2O <=> 2 ADP + Orthophosphate + L-Glutamate + Carbamoyl phosphate (R00575, EC 6.3.5.5). Catalysed by carbamoyl-phosphate synthase large subunit: YYU_01200; carbamoyl-phosphate synthase small subunit: YYU_01840.
* L-Glutamine => 5-Phosphoribosylamine. 5-Phosphoribosylamine + Diphosphate + L-Glutamate <=> L-Glutamine + 5-Phospho-alpha-D-ribose 1-diphosphate + H2O (R01072, EC 2.4.2.14). Catalysed by amidophosphoribosyltransferase: YYU_06010.
* (S)-1-Pyrroline-5-carboxylate <=> L-Glutamate. (S)-1-Pyrroline-5-carboxylate + NAD+ + 2 H2O <=> L-Glutamate + NADH + H+ (R00707, EC 1.2.1.88). Catalysed by RHH-type transcriptional regulator, proline utilization regulon repressor / proline dehydrogenase / delta 1-pyrroline-5-carboxylate dehydrogenase: YYU_03175.
* (S)-1-Pyrroline-5-carboxylate <=> L-Glutamate. (S)-1-Pyrroline-5-carboxylate + NADP+ + 2 H2O <=> L-Glutamate + NADPH + H+ (R00708, EC 1.2.1.88). Catalysed by RHH-type transcriptional regulator, proline utilization regulon repressor / proline dehydrogenase / delta 1-pyrroline-5-carboxylate dehydrogenase: YYU_03175.
* L-Aspartate <=> Oxaloacetate. L-Aspartate + 2-Oxoglutarate <=> Oxaloacetate + L-Glutamate (R00355, EC 2.6.1.1). Catalysed by aspartate aminotransferase: YYU_03140.
* L-Aspartate => N6-(1,2-Dicarboxyethyl)-AMP. GTP + IMP + L-Aspartate <=> GDP + Orthophosphate + N6-(1,2-Dicarboxyethyl)-AMP (R01135, EC 6.3.4.4). Catalysed by adenylosuccinate synthase: YYU_01595.
* N6-(1,2-Dicarboxyethyl)-AMP => Fumarate. N6-(1,2-Dicarboxyethyl)-AMP <=> Fumarate + AMP (R01083, EC 4.3.2.2). Catalysed by adenylosuccinate lyase: YYU_03990.
* L-Aspartate => N-Carbamoyl-L-aspartate. Carbamoyl phosphate + L-Aspartate <=> Orthophosphate + N-Carbamoyl-L-aspartate (R01397, EC 2.1.3.2). Catalysed by aspartate carbamoyltransferase catalytic subunit: YYU_02455.
